One subsystem of model_thermotolerans_curado (saranicolesousa/S4WC), a genome-scale metabolic model of an organism or community that the file does not name: 5 reactions and 9 genes.
The model file names no subsystems; reactions are grouped by the subsystem or pathway that their identifiers have in BiGG, VMH, KEGG or MetaCyc, so a group may be only a fragment of its pathway.

1. primary-amine oxidase (1.4.3.21)
   trimethylenediaminium(2+) + H2O + dioxygen => 3-aminopropanal + hydrogen peroxide + ammonium + H+  (cytosol)
   Genes: XP_002553025.1

2. 3-aminopropanal:NAD+ oxidoreductase (1.2.1.3|1.2.1.5|1.2.1.19)
   3-aminopropanal + H2O + NAD(1-) => beta-alanine zwitterion + H+ + NADH(2-)  (cytosol)
   Genes: XP_002554007.1 or XP_002552753.1 or XP_002551665.1 or XP_002552921.1

3. (R)-Pantoate:beta-alanine ligase (AMP-forming) (6.3.2.1)
   beta-alanine zwitterion + ATP(4-) + (R)-pantoate => AMP(2-) + H+ + (R)-pantothenate + diphosphate(3-)  (cytosol)
   Genes: XP_002553539.1

4. (3.1.2.4)
   3-hydroxypropanoyl-CoA(4-) + H2O => 3-hydroxypropionate + coenzyme A(4-) + H+  (mitochondrion)
   Genes: XP_002552543.1

5. L-aspartate 1-carboxy-lyase (beta-alanine-forming) (4.1.1.11|4.1.1.15)
   L-aspartate + H+ => beta-alanine zwitterion + CO2  (cytosol)
   Genes: XP_002553897.1 or XP_002551843.1

Subsystem: beta-Alanine metabolism